Propanoate metabolism in Clostridiales bacterium CIM:MAG 491 (metagenomic species pangenome msp_0725)
Subsystem of Gut microbiome atlas model msp_0725, a genome-scale metabolic model of Clostridiales bacterium CIM:MAG 491 (metagenomic species pangenome msp_0725). It holds 6 reactions.
The model file names no subsystems; reactions are grouped by the subsystem or pathway that their identifiers have in BiGG, VMH, KEGG or MetaCyc, so a group may be only a fragment of its pathway.

- NADH + H+ + L-Lactaldehyde → NAD + 1,2-Propanediol in the cytosol. Propane-1,2-diol:NAD+ oxidoreductase (EC 1.1.1.77), no gene assigned.
- NADH + H+ + Propanal → NAD + Optal in the cytosol. Propane-1,3-diol:NAD+ 1-oxidoreductase (EC 1.1.1.202), no gene assigned.
- CoA + 2-Oxobutyrate → Formate + Propionyl-CoA in the cytosol. Acetyl-CoA:formate C-acetyltransferase (EC 2.3.1.54), no gene assigned.
- Phosphate + H+ + Propionyl-CoA ⇌ CoA + Propionyl phosphate in the cytosol. acetyl-CoA:phosphate acetyltransferase (EC 2.3.1.8), no gene assigned.
- ADP + Propionyl phosphate → ATP + H+ + Propionate in the cytosol. ATP:acetate phosphotransferase (EC 2.7.2.1, 2.7.2.15), no gene assigned.
- CoA + 2-Oxobutyrate + 2 Oxidizedferredoxin ⇌ CO2 + 2 H+ + Propionyl-CoA + 2 Reducedferredoxin in the cytosol. 2-oxobutanoate:ferredoxin 2-oxidoreductase (CoA-propanoylating) (EC 1.2.7.1, 1.2.7.2), no gene assigned.